Organism: Homo sapiens
Category: Metabolic

Description:
A triglyceride (TG, triacylglycerol, TAG, or triacylglyceride) is an ester derived from glycerol and three fatty acids. Triglycerides are the main constituents of body fat in humans and other animals, as well as vegetable fat. They are also present in the blood to enable the bidirectional transference of adipose fat and blood glucose from the liver, and are a major component of human skin oils. (Wikipedia) De novo biosynthesis of triglycerides is also known as the phosphatidic acid pathway, and it is mainly associated with the liver and adipose tissue. All membrane-localized enzymes are coloured dark green in the image. First, dihydroxyacetone phosphate (or glycerone phosphate) from glycolysis is used by the cytosolic enzyme glycerol-3-phosphate dehydrogenase [NAD(+)] to synthesize sn-glycerol 3-phosphate. Second, the mitochondrial outer membrane enzyme glycerol-3-phosphate acyltransferase esterifies an acyl-group to the sn-1 position of sn-glycerol 3-phosphate to form 1-acyl-sn-glycerol 3-phosphate (lysophosphatidic acid or LPA). The next three steps are localized to the endoplasmic reticulum membrane. The enzyme 1-acyl-sn-glycerol-3-phosphate acyltransferase converts LPA into phosphatidic acid (1,2-diacyl-sn-glycerol 3-phosphate) by esterifying an acyl-group to the sn-2 position of the glycerol backbone. Next, magnesium-dependent phosphatidate phosphatase catalyzes the conversion of phosphatidic acid into diacylglycerol. Last, the enzyme diacylglycerol O-acyltransferase synthesizes triacylglycerol from diacylglycerol and a fatty acyl-CoA.

Steps:
1. NADH + Dihydroxyacetone phosphate + Hydrogen Ion => NAD + Glycerol 3-phosphate; catalysed by Glycerol-3-phosphate dehydrogenase [NAD(+)], cytoplasmic (GPD1)
2. Meadoyl-CoA + Glycerol 3-phosphate => Coenzyme A + LPA(20:3(5Z,8Z,11Z)/0:0); catalysed by Glycerol-3-phosphate acyltransferase 1, mitochondrial (GPAM)
3. LPA(20:3(5Z,8Z,11Z)/0:0) + Palmitoleyl-CoA => Coenzyme A + PA(20:3(5Z,8Z,11Z)/16:1(9Z)); catalysed by 1-acyl-sn-glycerol-3-phosphate acyltransferase alpha (AGPAT1)
4. PA(20:3(5Z,8Z,11Z)/16:1(9Z)) + Water => DG(20:3(5Z,8Z,11Z)/16:1(9Z)/0:0) + Phosphate; catalysed by Phosphatidate phosphatase LPIN1 (LPIN1)
5. DG(20:3(5Z,8Z,11Z)/16:1(9Z)/0:0) + Docosahexaenoyl-CoA => Coenzyme A + TG(20:3(5Z,8Z,11Z)/16:1(9Z)/22:6(4Z,7Z,10Z,13Z,16Z,19Z)); catalysed by Diacylglycerol O-acyltransferase 1 (DGAT1)

Linked pathways:
Glycolysis via Dihydroxyacetone phosphate

Proteins:
Glycerol-3-phosphate acyltransferase 1, mitochondrial (GPAM, Q9HCL2); Glycerol-3-phosphate dehydrogenase [NAD(+)], cytoplasmic (GPD1, P21695); 1-acyl-sn-glycerol-3-phosphate acyltransferase alpha (AGPAT1, Q99943); Diacylglycerol O-acyltransferase 1 (DGAT1, O75907); Phosphatidate phosphatase LPIN1 (LPIN1, Q14693)

Metabolites:
Coenzyme A; DG(20:3(5Z,8Z,11Z)/16:1(9Z)/0:0); Dihydroxyacetone phosphate; Docosahexaenoyl-CoA; Glycerol 3-phosphate; Hydrogen Ion; LPA(20:3(5Z,8Z,11Z)/0:0); Meadoyl-CoA; NAD; NADH; PA(20:3(5Z,8Z,11Z)/16:1(9Z)); Palmitoleyl-CoA; Phosphate; TG(20:3(5Z,8Z,11Z)/16:1(9Z)/22:6(4Z,7Z,10Z,13Z,16Z,19Z)); Water

References:
PMID 18238778, PMID 21873652, PMID 16214399, PMID 8944226, PMID 24549054, PMID 7772607, PMID 14702039, PMID 17974005

Pathway: De Novo Triacylglycerol Biosynthesis TG(20:3(5Z,8Z,11Z)/16:1(9Z)/22:6(4Z,7Z,10Z,13Z,16Z,19Z)) (SMP0023128, PW024003)